Nucleotide Salvage Pathway in an organism or community that the file does not name
Subsystem of SRR9205593.asm1 (Gibbons-Lab/2021_microbiome_course_data), a genome-scale metabolic model of an organism or community that the file does not name. It holds 118 reactions and 61 genes.
The model file names no subsystems; reactions are grouped by the subsystem or pathway that their identifiers have in BiGG, VMH, KEGG or MetaCyc, so a group may be only a fragment of its pathway.

1. 3'-nucleotidase (CMP) (periplasm) (3NTD4pp), EC 3.1.3.6
   3 CMP + H2O => Cytidine + Phosphate  (periplasm)
   Genes: k141_59_154

2. 3'-nucleotidase (AMP) (periplasm) (3NTD7pp), EC 3.1.3.6
   3 AMP + H2O => Adenosine + Phosphate  (periplasm)
   Genes: k141_59_154

3. Adenylate kinase (ADK1), EC 2.7.4.3
   AMP + ATP <=> 2 ADP  (cytosol)
   Genes: k141_85_14

4. Adentylate kinase (GTP) (ADK3), EC 2.7.4.10, 2.7.4.4
   AMP + GTP <=> ADP + GDP  (cytosol)
   Genes: k141_85_14

5. Adenylate cyclase (ADNCYC), EC 4.6.1.1
   ATP => CAMP + Diphosphate  (cytosol)
   Genes: k141_83_76

6. 3',5'-cyclic-nucleotide phosphodiesterase (PDE1), EC 3.1.4.17, 3.1.4.53
   CAMP + H2O => AMP + H+  (cytosol)
   Genes: k141_48_5

7. ADPribose diphosphatase (ADPRDP), EC 3.6.1.13
   ADPribose + H2O => AMP + 2 H+ + Alpha-D-Ribose 5-phosphate  (cytosol)
   Genes: k141_113_194

8. AMP nucleosidase (AMPN), EC 3.2.2.4
   AMP + H2O => Adenine + Alpha-D-Ribose 5-phosphate  (cytosol)
   Genes: k141_45_88

9. Adenine phosphoribosyltransferase (ADPT), EC 2.4.2.7, 2.4.2.8
   Adenine + 5-Phospho-alpha-D-ribose 1-diphosphate => AMP + Diphosphate  (cytosol)
   Genes: k141_44_28 or k141_46_52 or k141_67_273 or k141_85_13

10. Purine-nucleoside phosphorylase (Adenosine) (PUNP1), EC 2.4.2.1
   Adenosine + Phosphate <=> Adenine + Alpha-D-Ribose 1-phosphate  (cytosol)
   Genes: k141_1_23 or k141_85_163

11. Purine-nucleoside phosphorylase (Deoxyadenosine) (PUNP2), EC 2.4.2.1
   Deoxyadenosine + Phosphate <=> 2-Deoxy-D-ribose 1-phosphate + Adenine  (cytosol)
   Genes: k141_1_23 or k141_85_163

12. Deoxyuridine phosphorylase (DURIPP), EC 2.4.2.1, 2.4.2.2, 2.4.2.3, 2.4.2.4
   Deoxyuridine + Phosphate <=> 2-Deoxy-D-ribose 1-phosphate + Uracil  (cytosol)
   Genes: k141_1_23 or k141_85_163

13. Purine-nucleoside phosphorylase (Deoxyguanosine) (PUNP4), EC 2.4.2.1, 2.4.2.4
   Deoxyguanosine + Phosphate <=> 2-Deoxy-D-ribose 1-phosphate + Guanine  (cytosol)
   Genes: k141_1_23 or k141_85_163

14. Purine-nucleoside phosphorylase (Deoxyinosine) (PUNP6), EC 2.4.2.1, 2.4.2.4
   Deoxyinosine + Phosphate <=> 2-Deoxy-D-ribose 1-phosphate + Hypoxanthine  (cytosol)
   Genes: k141_1_23 or k141_85_163

15. Thymidine phosphorylase (TMDPP), EC 2.4.2.2, 2.4.2.4
   Phosphate + Thymidine <=> 2-Deoxy-D-ribose 1-phosphate + Thymine  (cytosol)
   Genes: k141_1_23

16. Hypoxanthine phosphoribosyltransferase (Hypoxanthine) (HXPRT), EC 2.4.2.8
   Hypoxanthine + 5-Phospho-alpha-D-ribose 1-diphosphate => IMP + Diphosphate  (cytosol)
   Genes: k141_85_13

17. 5'-nucleotidase (IMP) (NTD11), EC 3.1.3.5, 3.1.3.99
   H2O + IMP => Inosine + Phosphate  (cytosol)
   Genes: k141_59_154

18. Purine-nucleoside phosphorylase (Inosine) (PUNP5), EC 2.4.2.1, 2.4.2.15
   Inosine + Phosphate <=> Hypoxanthine + Alpha-D-Ribose 1-phosphate  (cytosol)
   Genes: k141_1_23 or k141_85_163

19. Purine-nucleoside phosphorylase (Guanosine) (PUNP3), EC 2.4.2.1, 2.4.2.15
   Guanosine + Phosphate <=> Guanine + Alpha-D-Ribose 1-phosphate  (cytosol)
   Genes: k141_1_23 or k141_85_163

20. Guanine deaminase (GUAD), EC 3.5.4.3
   Guanine + H2O + H+ => Ammonium + Xanthine  (cytosol)
   Genes: k141_24_29

21. Purine-nucleoside phosphorylase (Xanthosine) (PUNP7), EC 2.4.2.-, 2.4.2.1
   Phosphate + Xanthosine <=> Alpha-D-Ribose 1-phosphate + Xanthine  (cytosol)
   Genes: k141_1_23

22. Xanthine phosphoribosyltransferase (XPPT), EC 2.4.2.22, 2.4.2.8
   5-Phospho-alpha-D-ribose 1-diphosphate + Xanthine => Diphosphate + Xanthosine 5'-phosphate  (cytosol)
   Genes: k141_46_52 or k141_85_13

23. 5'-nucleotidase (XMP) (NTD10), EC 3.1.3.5
   H2O + Xanthosine 5'-phosphate => Phosphate + Xanthosine  (cytosol)
   Genes: k141_59_154 or k141_87_26

24. Guanine phosphoribosyltransferase (GUAPRT), EC 2.4.2.22, 2.4.2.7, 2.4.2.8
   Guanine + 5-Phospho-alpha-D-ribose 1-diphosphate => GMP + Diphosphate  (cytosol)
   Genes: k141_44_28 or k141_67_273 or k141_85_13

25. Guanylate kinase (GMP:ATP) (GK1), EC 2.7.4.8
   ATP + GMP <=> ADP + GDP  (cytosol)
   Genes: k141_68_70

26. 5'-nucleotidase (GMP) (NTD9), EC 3.1.3.5
   GMP + H2O => Guanosine + Phosphate  (cytosol)
   Genes: k141_59_154 or k141_87_26

27. Dihydrouracil dehydrogenase (NAD) (DURADx), EC 1.3.1.1
   5,6-dihydrouracil + NAD+ <=> H+ + NADH + Uracil  (cytosol)
   Genes: k141_114_6

28. Uracil phosphoribosyltransferase (UPPRT), EC 2.4.2.9
   5-Phospho-alpha-D-ribose 1-diphosphate + Uracil => Diphosphate + UMP  (cytosol)
   Genes: k141_110_27

29. 5'-nucleotidase (UMP) (NTD2), EC 3.1.3.5
   H2O + UMP => Phosphate + Uridine  (cytosol)
   Genes: k141_59_154 or k141_87_26

30. Uridine kinase  ATPUridine (URIK1), EC 2.7.1.213, 2.7.1.48
   ATP + Uridine => ADP + H+ + UMP  (cytosol)
   Genes: k141_104_10 or k141_71_18

31. UMP kinase (UMPK), EC 2.7.4.14, 2.7.4.22, 2.7.4.4
   ATP + UMP <=> ADP + UDP  (cytosol)
   Genes: k141_114_4 or k141_31_115 or k141_47_85 or (k141_31_115 and k141_47_85)

32. Uridine kinase (GTP:Uridine) (URIK2), EC 2.7.1.48
   GTP + Uridine => GDP + H+ + UMP  (cytosol)
   Genes: k141_104_10 or k141_71_18

33. Ap4A synthetase (AP4AS), EC 2.7.7
   2 ATP + H+ => P1,P4-Bis(5'-adenosyl) tetraphosphate + Diphosphate  (cytosol)
   Genes: k141_47_3 or k141_92_99

34. Ap4A hydrolase (AP4AH), EC 3.6.1.41
   P1,P4-Bis(5'-adenosyl) tetraphosphate + H2O => 2 ADP + 2 H+  (cytosol)

35. ATP amine hydrolysis (spontaneous) (ATPHs), EC 3.5.4.17, 3.5.4.18
   ATP + H2O + H+ => ITP + Ammonium  (cytosol)
   Genes: none (spontaneous)

36. Adentylate kinase (ITP) (ADK4)
   AMP + ITP <=> ADP + IDP  (cytosol)
   Genes: k141_85_14

37. Nucleoside-triphosphatase (ITP) (NTP10), EC 3.6.1.5
   H2O + ITP => H+ + IDP + Phosphate  (cytosol)
   Genes: k141_31_125

38. Nucleoside triphosphate pyrophosphorylase (itp) (NTPP9), EC 3.6.1.-, 3.6.1.8, 3.6.1.9
   H2O + ITP => H+ + IMP + Diphosphate  (cytosol)
   Genes: k141_67_134 or k141_84_49

39. Cytosine deaminase (CSND), EC 3.5.4.1
   Cytosine + H2O + H+ => Ammonium + Uracil  (cytosol)
   Genes: k141_31_107

40. Cytidylate kinase (CMP) (CYTK1), EC 2.7.4.14, 2.7.4.25
   ATP + CMP <=> ADP + CDP  (cytosol)
   Genes: k141_114_4 or k141_47_85

41. Nucleoside-diphosphate kinase (ATP:CDP) (NDPK3), EC 2.7.4.6
   ATP + CDP <=> ADP + CTP  (cytosol)
   Genes: k141_36_83 or k141_85_14

42. Nucleoside-triphosphatase (CTP) (NTP5), EC 3.6.1.15, 3.6.1.5
   CTP + H2O => CDP + H+ + Phosphate  (cytosol)
   Genes: k141_31_125

43. Pyruvate kinase(4) (PYK4), EC 2.7.1.40
   CDP + H+ + Phosphoenolpyruvate => CTP + Pyruvate  (cytosol)
   Genes: k141_113_159

44. Nucleoside triphosphate pyrophosphorylase (ctp) (NTPP4), EC 3.6.1.65, 3.6.1.8, 3.6.1.9
   CTP + H2O => CMP + H+ + Diphosphate  (cytosol)
   Genes: k141_36_166 or k141_84_49

45. Ribonucleoside triphosphate reductase  CTP (RNTR3), EC 1.17.4.2
   CTP + Reduced thioredoxin => DCTP + H2O + Oxidized thioredoxin  (cytosol)
   Genes: k141_31_91 or k141_68_54

46. DCTP deaminase (DCTPD), EC 3.5.4.13
   DCTP + H2O + H+ => DUTP + Ammonium  (cytosol)
   Genes: k141_81_12

47. DUTP diphosphatase (DUTPDP), EC 3.6.1.-, 3.6.1.23, 3.6.1.9
   DUTP + H2O => DUMP + H+ + Diphosphate  (cytosol)
   Genes: k141_45_219 or k141_84_49 or k141_90_13

48. 5'-nucleotidase (dUMP) (NTD1), EC 3.1.3.5, 3.1.3.89
   DUMP + H2O => Deoxyuridine + Phosphate  (cytosol)
   Genes: k141_59_154 or k141_87_26

49. Deoxyuridine kinase (ATP:Deoxyuridine) (DURIK1), EC 2.7.1.145, 2.7.1.21
   ATP + Deoxyuridine => ADP + DUMP + H+  (cytosol)
   Genes: k141_31_150

50. Thymidylate synthase (TMDS), EC 2.1.1.45
   DUMP + 5,10-Methylenetetrahydrofolate => 7,8-Dihydrofolate + DTMP  (cytosol)
   Genes: k141_47_106

51. DTMP kinase (DTMPK), EC 2.7.4.12, 2.7.4.13, 2.7.4.9
   ATP + DTMP <=> ADP + DTDP  (cytosol)

52. Nucleoside-diphosphate kinase (ATP:dTDP) (NDPK4), EC 2.7.4.6
   ATP + DTDP <=> ADP + DTTP  (cytosol)
   Genes: k141_36_83 or k141_85_14

53. Nucleoside triphosphate pyrophosphorylase (dttp) (NTPP7), EC 3.6.1.19, 3.6.1.9
   DTTP + H2O => DTMP + H+ + Diphosphate  (cytosol)
   Genes: k141_33_11 or k141_84_49

54. 5'-nucleotidase (dTMP) (NTD5), EC 3.1.3.35, 3.1.3.5, 3.1.3.89
   DTMP + H2O => Phosphate + Thymidine  (cytosol)
   Genes: k141_59_154 or k141_87_26

55. Thymidine kinase (ATP:thymidine) (TMDK1), EC 2.7.1.145, 2.7.1.21
   ATP + Thymidine => ADP + DTMP + H+  (cytosol)
   Genes: k141_31_150

56. Uridylate kinase (dUMP) (URIDK2r), EC 2.7.4.13, 2.7.4.4, 2.7.4.9
   ATP + DUMP <=> ADP + DUDP  (cytosol)
   Genes: k141_31_115 or k141_47_85

57. Nucleoside-diphosphate kinase (ATP:dUDP) (NDPK6), EC 2.7.4.6
   ATP + DUDP <=> ADP + DUTP  (cytosol)
   Genes: k141_36_83 or k141_85_14

58. Nucleoside-diphosphate kinase (ATP:dCDP) (NDPK7), EC 2.7.4.6
   ATP + DCDP <=> ADP + DCTP  (cytosol)
   Genes: k141_36_83 or k141_85_14

59. Nucleoside triphosphate pyrophosphorylase (dctp) (NTPP3), EC 3.6.1.12, 3.6.1.65, 3.6.1.9
   DCTP + H2O => DCMP + H+ + Diphosphate  (cytosol)
   Genes: k141_36_166 or k141_84_49

60. Cytidylate kinase (dCMP) (CYTK2), EC 2.7.4.13, 2.7.4.14, 2.7.4.25
   ATP + DCMP <=> ADP + DCDP  (cytosol)
   Genes: k141_47_85

61. 5'-nucleotidase (dCMP) (NTD3), EC 3.1.3.5, 3.1.3.89
   DCMP + H2O => Deoxycytidine + Phosphate  (cytosol)
   Genes: k141_59_154 or k141_87_26

62. Deoxycytidine deaminase (DCYTD), EC 3.5.4.5
   Deoxycytidine + H2O + H+ => Deoxyuridine + Ammonium  (cytosol)
   Genes: k141_81_12

63. Ribonucleoside-triphosphate reductase (CTP) (flavodoxin) (RNTR3c)
   CTP + Flavodoxin (reduced) - obsolete => DCTP + Flavodoxin (oxidized) - obsolete + H2O  (cytosol)
   Genes: k141_68_54 or (k141_24_35 and k141_68_54) or (k141_32_59 and k141_68_54)

64. Ribonucleoside-diphosphate reductase (CDP) (RNDR3), EC 1.17.4.1
   CDP + Reduced thioredoxin => DCDP + H2O + Oxidized thioredoxin  (cytosol)
   Genes: k141_104_47 or k141_31_34 or k141_31_91 or k141_68_93 or k141_72_74 or k141_77_27 or (k141_104_47 and k141_72_74) or (k141_31_91 and k141_72_74)

65. Diguanylate cyclase (DGUNC)
   2 GTP => Cyclic diguanosine monophosphate + 2 Diphosphate  (cytosol)
   Genes: k141_32_52 or k141_63_36 or k141_82_12 or k141_88_35 or k141_97_26

66. GTP diphosphohydrolase (GTPH1), EC 3.6.1.5
   GTP + 2 H2O => GMP + 2 H+ + 2 Phosphate  (cytosol)
   Genes: k141_59_159

67. GTP amine hydrolysis (spontaneous) (GTPHs)
   GTP + H2O + H+ => Ammonium + XTP  (cytosol)
   Genes: none (spontaneous)

68. Nucleoside triphosphate pyrophosphorylase (xtp) (NTPP11), EC 3.6.1.-, 3.6.1.66
   H2O + XTP => H+ + Diphosphate + Xanthosine 5'-phosphate  (cytosol)
   Genes: k141_67_134 or k141_84_49

69. Guanylate cyclase (GUACYC), EC 4.6.1.1, 4.6.1.2
   GTP => 3',5'-Cyclic GMP + Diphosphate  (cytosol)
   Genes: k141_32_52

70. 3',5'-cyclic-nucleotide phosphodiesterase (PDE4), EC 3.1.4.17, 3.1.4.35
   3',5'-Cyclic GMP + H2O => GMP + H+  (cytosol)
   Genes: k141_48_5

71. Linear diguanylate phosphodiesterase (LDGUNPD)
   5-Phosphoguanylyl(3->5)guanosine + H2O => 2 GMP + H+  (cytosol)

72. Nucleoside-diphosphate kinase (ATP:GDP) (NDPK1), EC 2.7.4.6
   ATP + GDP <=> ADP + GTP  (cytosol)
   Genes: k141_36_83 or k141_85_14

73. Nucleoside-diphosphate kinase (ATP:UDP) (NDPK2), EC 2.7.4.6
   ATP + UDP <=> ADP + UTP  (cytosol)
   Genes: k141_36_83 or k141_85_14

74. Nucleoside triphosphate pyrophosphorylase (utp) (NTPP8), EC 3.6.1.8, 3.6.1.9
   H2O + UTP => H+ + Diphosphate + UMP  (cytosol)
   Genes: k141_33_11 or k141_84_49

75. Ribonucleoside triphosphate reductase  UTP (RNTR4), EC 1.17.4.2
   Reduced thioredoxin + UTP => DUTP + H2O + Oxidized thioredoxin  (cytosol)
   Genes: k141_31_91 or k141_68_54

76. Ribonucleoside-triphosphate reductase (UTP) (flavodoxin) (RNTR4c)
   Flavodoxin (reduced) - obsolete + UTP => DUTP + Flavodoxin (oxidized) - obsolete + H2O  (cytosol)
   Genes: k141_68_54 or (k141_24_35 and k141_68_54) or (k141_32_59 and k141_68_54)

77. Nicotinate-nucleotide adenylyltransferase (NNATr), EC 2.7.7.1, 2.7.7.18
   ATP + H+ + Nicotinate D-ribonucleotide <=> Deamino-NAD+ + Diphosphate  (cytosol)
   Genes: k141_68_71

78. 5'-nucleotidase (XMP) (NTD10pp), EC 3.1.3.5
   H2O + Xanthosine 5'-phosphate => Phosphate + Xanthosine  (periplasm)
   Genes: k141_87_26

79. 5'-nucleotidase (dIMP) (periplasm) (NTD12pp)
   DIMP C10H12N4O7P + H2O => Deoxyinosine + Phosphate  (periplasm)
   Genes: k141_87_26

80. 5'-nucleotidase (dUMP) (NTD1pp), EC 3.1.3.5, 3.1.3.89
   DUMP + H2O => Deoxyuridine + Phosphate  (periplasm)
   Genes: k141_87_26

81. 5'-nucleotidase (UMP) (NTD2pp), EC 3.1.3.5
   H2O + UMP => Phosphate + Uridine  (periplasm)
   Genes: k141_87_26

82. 5'-nucleotidase (dCMP) (NTD3pp), EC 3.1.3.5, 3.1.3.89
   DCMP + H2O => Deoxycytidine + Phosphate  (periplasm)
   Genes: k141_87_26

83. 5'-nucleotidase (CMP) (NTD4), EC 3.1.3.5, 3.1.3.91
   CMP + H2O => Cytidine + Phosphate  (cytosol)
   Genes: k141_59_154 or k141_87_26

84. ATP:cytidine 5'-phosphotransferase (CYTDK1), EC 2.7.1.213, 2.7.1.48
   ATP + Cytidine => ADP + CMP + H+  (cytosol)
   Genes: k141_104_10 or k141_71_18

85. Cytidine kinase (GTP) (CYTDK2), EC 2.7.1.213, 2.7.1.48
   Cytidine + GTP => CMP + GDP + H+  (cytosol)
   Genes: k141_104_10 or k141_71_18

86. 5'-nucleotidase (dTMP) (NTD5pp), EC 3.1.3.35, 3.1.3.5, 3.1.3.89
   DTMP + H2O => Phosphate + Thymidine  (periplasm)
   Genes: k141_87_26

87. 5'-nucleotidase (dAMP) (NTD6pp), EC 3.1.3.5, 3.1.3.89
   DAMP + H2O => Deoxyadenosine + Phosphate  (periplasm)
   Genes: k141_87_26

88. 5'-nucleotidase (AMP) (NTD7), EC 3.1.3.5
   AMP + H2O => Adenosine + Phosphate  (cytosol)
   Genes: k141_59_154 or k141_87_26

89. Adenosine deaminase (ADA), EC 3.5.4.4
   Adenosine + H2O + H+ => Inosine + Ammonium  (cytosol)
   Genes: k141_31_107

90. Adenosine kinase (ADNK1), EC 2.7.1.20, 2.7.1.74
   Adenosine + ATP => ADP + AMP + H+  (cytosol)
   Genes: k141_110_17 or k141_85_14

91. 5'-nucleotidase (dGMP) (NTD8pp), EC 3.1.3.5, 3.1.3.89
   DGMP + H2O => Deoxyguanosine + Phosphate  (periplasm)
   Genes: k141_87_26

92. Nucleoside-triphosphatase (GTP) (NTP3), EC 3.6.1.15, 3.6.1.5, 3.6.5.1, 3.6.5.2, 3.6.5.3, 3.6.5.4, 3.6.5.5, 3.6.5.6
   GTP + H2O => GDP + H+ + Phosphate  (cytosol)
   Genes: k141_11_14 or k141_31_125 or k141_31_133 or k141_59_139 or k141_90_68 or (k141_11_14 and k141_11_2 and k141_31_56 and k141_67_134)

93. Nucleoside triphosphate pyrophosphorylase (gtp) (NTPP2), EC 3.6.1.-, 3.6.1.8, 3.6.1.9
   GTP + H2O => GMP + H+ + Diphosphate  (cytosol)
   Genes: k141_113_194 or k141_84_49

94. Nucleoside triphosphate pyrophosphorylase (atp) (NTPP6), EC 3.6.1.8, 3.6.1.9
   ATP + H2O => AMP + H+ + Diphosphate  (cytosol)
   Genes: k141_84_49

95. Nucleoside triphosphate tripolyhydrolase (NTPTP2)
   GTP + H2O => Guanosine + Inorganic triphosphate  (cytosol)
   Genes: k141_90_14

96. Pyruvate kinase(2) (PYK2), EC 2.7.1.40
   H+ + Phosphoenolpyruvate + UDP => Pyruvate + UTP  (cytosol)
   Genes: k141_113_159

97. Pyruvate kinase(3) (PYK3), EC 2.7.1.40
   GDP + H+ + Phosphoenolpyruvate => GTP + Pyruvate  (cytosol)
   Genes: k141_113_159

98. Ribonucleoside-diphosphate reductase (ADP) (RNDR1), EC 1.17.4.1
   ADP + Reduced thioredoxin => DADP + H2O + Oxidized thioredoxin  (cytosol)
   Genes: k141_104_47 or k141_31_34 or k141_31_91 or k141_68_93 or k141_72_74 or k141_77_27 or (k141_104_47 and k141_72_74) or (k141_31_91 and k141_72_74)

99. Deoxyadenylate kinase (DADK), EC 2.7.4.11, 2.7.4.13, 2.7.4.3
   ATP + DAMP <=> ADP + DADP  (cytosol)
   Genes: k141_85_14

100. Nucleoside-diphosphate kinase (ATP:dADP) (NDPK8), EC 2.7.4.6
   ATP + DADP <=> ADP + DATP  (cytosol)
   Genes: k141_36_83 or k141_85_14

101. DATP amine hydrolysis (spontaneous) (DATPHs)
   DATP + H2O + H+ => DITP(4-) + Ammonium  (cytosol)
   Genes: none (spontaneous)

102. Nucleoside-triphosphatase (dITP) (NTP11)
   DITP(4-) + H2O => DIDP; 2'-deoxyinosine-5'-diphosphate(3-) + H+ + Phosphate  (cytosol)
   Genes: k141_67_134

103. Nucleoside triphosphate pyrophosphorylase (ditp) (NTPP10), EC 3.6.1.-, 3.6.1.66
   DITP(4-) + H2O => DIMP C10H12N4O7P + H+ + Diphosphate  (cytosol)
   Genes: k141_67_134 or k141_84_49

104. 5'-nucleotidase (dIMP) (NTD12)
   DIMP C10H12N4O7P + H2O => Deoxyinosine + Phosphate  (cytosol)
   Genes: k141_59_154

105. Nucleoside triphosphate pyrophosphorylase (datp) (NTPP5), EC 3.6.1.19, 3.6.1.9
   DATP + H2O => DAMP + H+ + Diphosphate  (cytosol)
   Genes: k141_84_49

106. 5'-nucleotidase (dAMP) (NTD6), EC 3.1.3.5, 3.1.3.89
   DAMP + H2O => Deoxyadenosine + Phosphate  (cytosol)
   Genes: k141_59_154 or k141_87_26

107. Deoxyadenosine deaminase (DADA), EC 3.5.4.4
   Deoxyadenosine + H2O + H+ => Deoxyinosine + Ammonium  (cytosol)
   Genes: k141_31_107

108. Ribonucleoside-diphosphate reductase (GDP) (RNDR2), EC 1.17.4.1
   GDP + Reduced thioredoxin => DGDP + H2O + Oxidized thioredoxin  (cytosol)
   Genes: k141_104_47 or k141_31_34 or k141_31_91 or k141_68_93 or k141_72_74 or k141_77_27 or (k141_104_47 and k141_72_74) or (k141_31_91 and k141_72_74)

109. Deoxyguanylate kinase (dGMP:ATP) (DGK1), EC 2.7.4.12, 2.7.4.13, 2.7.4.8
   ATP + DGMP <=> ADP + DGDP  (cytosol)
   Genes: k141_68_70

110. Nucleoside-diphosphate kinase (ATP:dGDP) (NDPK5), EC 2.7.4.6
   ATP + DGDP <=> ADP + DGTP  (cytosol)
   Genes: k141_36_83 or k141_85_14

111. Nucleoside triphosphate pyrophosphorylase (dgtp) (NTPP1), EC 3.6.1.-, 3.6.1.19, 3.6.1.9
   DGTP + H2O => DGMP + H+ + Diphosphate  (cytosol)
   Genes: k141_113_194 or k141_84_49

112. 5'-nucleotidase (dGMP) (NTD8), EC 3.1.3.5, 3.1.3.89
   DGMP + H2O => Deoxyguanosine + Phosphate  (cytosol)
   Genes: k141_59_154 or k141_87_26

113. Nucleoside triphosphate tripolyhydrolase (NTPTP1), EC 3.1.5.1
   DGTP + H2O => Deoxyguanosine + Inorganic triphosphate  (cytosol)
   Genes: k141_90_14

114. Ribonucleoside-diphosphate reductase (UDP) (RNDR4), EC 1.17.4.1
   Reduced thioredoxin + UDP => DUDP + H2O + Oxidized thioredoxin  (cytosol)
   Genes: k141_104_47 or k141_31_34 or k141_31_91 or k141_68_93 or k141_72_74 or k141_77_27 or (k141_104_47 and k141_72_74) or (k141_31_91 and k141_72_74)

115. Ribonucleoside triphosphate reductase  ATP (RNTR1), EC 1.17.4.2
   ATP + Reduced thioredoxin => DATP + H2O + Oxidized thioredoxin  (cytosol)
   Genes: k141_31_91 or k141_68_54

116. Ribonucleoside-triphosphate reductase (ATP) (flavodoxin) (RNTR1c)
   ATP + Flavodoxin (reduced) - obsolete => DATP + Flavodoxin (oxidized) - obsolete + H2O  (cytosol)
   Genes: k141_68_54 or (k141_24_35 and k141_68_54) or (k141_32_59 and k141_68_54)

117. Ribonucleoside triphosphate reductase  GTP (RNTR2), EC 1.17.4.2
   GTP + Reduced thioredoxin => DGTP + H2O + Oxidized thioredoxin  (cytosol)
   Genes: k141_31_91 or k141_68_54

118. Ribonucleoside-triphosphate reductase (GTP) (flavodoxin) (RNTR2c)
   Flavodoxin (reduced) - obsolete + GTP => DGTP + Flavodoxin (oxidized) - obsolete + H2O  (cytosol)
   Genes: k141_68_54 or (k141_24_35 and k141_68_54) or (k141_32_59 and k141_68_54)

Genes: k141_59_154, k141_31_107, k141_85_14, k141_83_76, k141_110_17, k141_113_194, k141_44_28, k141_46_52, k141_67_273, k141_85_13, k141_45_88, k141_47_3, k141_92_99, k141_104_10, k141_71_18, k141_114_4, k141_47_85, k141_81_12, k141_68_70, k141_32_52, k141_63_36, k141_82_12, k141_88_35, k141_97_26, k141_114_6, k141_31_150, k141_1_23, k141_85_163, k141_45_219, k141_84_49, k141_90_13, k141_59_159, k141_24_29, k141_36_83, k141_68_71, k141_87_26, k141_31_125, k141_67_134, k141_11_14, k141_31_133, k141_59_139, k141_90_68, k141_11_2, k141_31_56, k141_36_166, k141_33_11, k141_90_14, k141_48_5, k141_113_159, k141_104_47, k141_31_34, k141_31_91, k141_68_93, k141_72_74, k141_77_27, k141_68_54, k141_24_35, k141_32_59, k141_47_106, k141_31_115, k141_110_27